One subsystem of AGORA2 Escherichia coli KTE28, a genome-scale metabolic model of Escherichia coli KTE28, version 2.01: 4 reactions and 13 genes.

1. Retinol Dehydrogenase (All-Trans), EC 1.1.1.1, 1.1.1.105
   NAD+ + All-trans-Retinol <-> H+ + NADH + All-trans-Retinal  (cytosol)
   Genes: WP_001528229.1 or WEO_RS15715 or WEO_RS04370 or WEO_RS19840 or WP_001526755.1 or WEO_RS16860 or WEO_RS21280 or WP_001058802.1 or WEO_RS00645

2. Retinol Isomerase (11-Cis), EC 5.2.1.7
   All-trans-Retinol <-> 11-cis-retinol  (cytosol)
   Genes: WP_001216325.1

3. Long-Chain-Alcohol O-Fatty-Acyltransferase, EC 2.3.1.75, 2.3.1.76, 2.3.1.135
   Palmitoyl-CoA (n-C16:0CoA) + 11-cis-retinol <-> 11-Cis-Retinyl-Palmitate + CoA  (cytosol)
   Genes: WP_001527369.1 or WEO_RS10885 or WP_000584522.1

4. Acyl-CoA:retinol O-acyltransferase
   Acyl coenzyme A + All-trans-Retinol <-> Retinyl Ester + CoA + H+  (cytosol)
   Genes: WP_001527369.1 or WP_000584522.1 or WEO_RS10885

Genes: WP_001527369.1, WEO_RS10885, WP_000584522.1, WP_001528229.1, WEO_RS15715, WEO_RS04370, WEO_RS19840, WP_001526755.1, WEO_RS16860, WEO_RS21280, WP_001058802.1, WEO_RS00645, WP_001216325.1

Subsystem: Vitamin A metabolism